partial TCA cycle (obligate autotrophs) in Bifidobacterium pseudocatenulatum DSM 20438 = JCM 1200 = LMG 10505
Subsystem of Generated by homology with MetaCyc database (JunGeng/Microbiota-D3), a genome-scale metabolic model of Bifidobacterium pseudocatenulatum DSM 20438 = JCM 1200 = LMG 10505. It holds 8 reactions and 9 genes.

reaction | equation | compartment | EC | gene rule | PMID
succinyl-CoA synthetase (ADP-forming);succinate-CoA ligase;Succinyl-CoA ligase;succinyl-CoA ligase | ATP + CoA + succinate <-> ADP + phosphate + succinyl-CoA | system | 6.2.1.5 | sucC or sucD | -
phosphoenolpyruvate carboxylase | hydrogencarbonate + phosphoenolpyruvate -> oxaloacetate + phosphate | system | 4.1.1.31 | BBPC_RS00095 | -
citrate synthase | acetyl-CoA + oxaloacetate + H2O -> citrate + CoA + H+ | system | 2.3.3.16, 2.3.3.1 | BBPC_RS02520 | -
citrate hydro-lyase;citrate dehydratase;citrate hydro-lyase (cis-aconitate-forming);aconitase;aconitate hydratase;Cytoplasmic aconitate hydratase | citrate <-> cis-aconitate + H2O | system | - | acnA | -
D-threo-isocitrate hydro-lyase (cis-aconitate-forming);aconitate hydratase;aconitase | cis-aconitate + H2O <-> D-threo-isocitrate | system | - | acnA | -
isocitrate dehydrogenase;NADP-dependent isocitrate dehydrogenase;NADP+-dependent isocitrate dehydrogenase | NADP+ + D-threo-isocitrate <-> 2-oxoglutarate + CO2 + NADPH | system | 1.1.1.42 | BBPC_RS04500 | -
glutamate dehydrogenase 1 (NADP-dependent);glutamate dehydrogenase 2 (NADP-dependent);glutamate dehydrogenase (NADP-dependent);L-glutamate:NADP+ oxidoreductase (deaminating) | L-glutamate + NADP+ + H2O <-> 2-oxoglutarate + ammonium + NADPH + H+ | system | 1.4.1.4 | gdhA | -
aspartate aminotransferase;aspartate transaminase | 2-oxoglutarate + L-aspartate <-> L-glutamate + oxaloacetate | system | 2.6.1.1 | BBPC_RS01025 or BBPC_RS01280 | -

Genes: gdhA, BBPC_RS02520, acnA, BBPC_RS01025, BBPC_RS01280, BBPC_RS04500, sucC, sucD, BBPC_RS00095